Lactobacillus rhamnosus strain Lrh24 (Tjmoutinho/Lactobacillus): Tryptophan metabolism
Organism: Lacticaseibacillus rhamnosus
4 reactions and 3 genes.
The model file names no subsystems; reactions are grouped by the subsystem or pathway that their identifiers have in BiGG, VMH, KEGG or MetaCyc, so a group may be only a fragment of its pathway.

1. rxn03366, EC 1.2.1.-
   H2O + NADP + 5-(2'-Formylethyl)-4,6-dihydroxypicolinate <-> NADPH + 2 H+ + 5-(2'-Carboxyethyl)-4,6-dihydroxypicolinate  (cytosol)
   Genes: 47715_._162_._peg_._1874

2. rxn03365, EC 1.2.1.-
   H2O + NAD + 5-(2'-Formylethyl)-4,6-dihydroxypicolinate <-> NADH + 2 H+ + 5-(2'-Carboxyethyl)-4,6-dihydroxypicolinate  (cytosol)
   Genes: 47715_._162_._peg_._1874

3. 2-oxoadipate dehydrogenase complex, EC 1.2.4.2, 1.8.1.4, 2.3.1.61
   NAD + CoA + H+ + 2-Oxoadipate <-> NADH + CO2 + Glutaryl-CoA  (cytosol)
   Genes: 47715_._162_._peg_._1972

4. Indole-3-acetamide amidohydrolase, EC 3.5.1.4
   H2O + Indole-3-acetamide -> NH3 + Indoleacetate  (cytosol)
   Genes: 47715_._162_._peg_._2411

Genes: 47715_._162_._peg_._1874, 47715_._162_._peg_._1972, 47715_._162_._peg_._2411